Thiamine metabolism in an organism or community that the file does not name
Subsystem of Model Exported from COBRA Toolbox (jensenlab/BacterAI), a genome-scale metabolic model of an organism or community that the file does not name. It holds 3 reactions and 2 genes.
The model file names no subsystems; reactions are grouped by the subsystem or pathway that their identifiers have in BiGG, VMH, KEGG or MetaCyc, so a group may be only a fragment of its pathway.

reaction | equation | compartment | EC | gene rule | PMID
R00619: ATP:thiamin pyrophosphotransferase | ATP + Thiamin → AMP + Thiamine diphosphate + H+ | cytosol | 2.7.6.2 | SSA_2118 | -
R00615: Thiamin diphosphate phosphohydrolase | H2O + Thiamine diphosphate → Phosphate + 2 H+ + Thiamine phosphate | cytosol | 3.6.1.- | SSA_2120 | -
R02135: thiamin phosphatase, extracellular | H2O + Thiamine phosphate → Phosphate + Thiamin | cytosol | 3.1.3.100 | SSA_2120 | -